Model Exported from COBRA Toolbox (emilpaulitz/PCM): MetaCyc:L-phenylalanine biosynthesis II
Organism: an organism or community that the file does not name
4 reactions and 5 genes.

1. Chorismate pyruvatemutase (R01715), EC 5.4.99.5
   Chorismate <-> Prephenate  (chloroplast)
   Genes: HHK36_007297

2. L-arogenate:2-oxoglutarate aminotransferase (R07276), EC 2.6.1.79
   alpha-Ketoglutarate, 2-Oxoglutarate + Arogenate <-> Glutamate + Prephenate  (chloroplast)

3. AGN dehydratase (AGNDA_h), EC 4.2.1.91
   H+, proton + Arogenate -> H2O, water + CO2, carbon dioxide + Phenylalanine  (chloroplast)
   Genes: HHK36_016733 or HHK36_018076 or lcl_JABCRI010000011.1_prot_KAF8397810.1_733 or lcl_JABCRI010000012.1_prot_KAF8396457.1_505
   KEGG R00691

4. L-arogenate hydro-lyase (decarboxylating; L-phenylalanine-forming) (R00691), EC 4.2.1.51, 4.2.1.91
   H+, proton + Arogenate -> H2O, water + CO2, carbon dioxide + Phenylalanine  (chloroplast)
   Genes: HHK36_016733 or HHK36_018076 or lcl_JABCRI010000011.1_prot_KAF8397810.1_733 or lcl_JABCRI010000012.1_prot_KAF8396457.1_505
   Note: Evidence and GPR from Uniprot or BRENDA